GCA_000011065.1 (dienerlab/2026_strain_course): methyl ketone biosynthesis (engineered)
Organism: an organism or community that the file does not name
5 reactions and 1 gene.

1. acyl-CoA oxidase (octadecanoyl-CoA), peroxisomal (rxn09475_c0), EC 1.3.3.6
   H+ + O2 + strcoa -> H2O2 + (2E)-Octadecenoyl-CoA  (cytosol)
   Genes: AE015928_1_1935

2. acyl-CoA oxidase (hexadecanoyl-CoA), peroxisomal (rxn09476_c0), EC 1.3.3.6
   O2 + Palmitoyl-CoA -> H2O2 + (2E)-Hexadecenoyl-CoA  (cytosol)
   Genes: AE015928_1_1935

3. acyl-CoA oxidase (rxn09477_c0), EC 1.3.3.6
   O2 + Myristoyl-CoA -> H2O2 + (2E)-Tetradecenoyl-CoA  (cytosol)
   Genes: AE015928_1_1935

4. acyl-CoA oxidase (dodecanoyl-CoA), peroxisomal (rxn09478_c0), EC 1.3.3.6
   O2 + Lauroyl-CoA -> H2O2 + (2E)-Dodecenoyl-CoA  (cytosol)
   Genes: AE015928_1_1935

5. acyl-CoA oxidase (decanoyl-CoA), peroxisomal (rxn09479_c0), EC 1.3.3.6
   O2 + Decanoyl-CoA -> H2O2 + (2E)-Decenoyl-CoA  (cytosol)
   Genes: AE015928_1_1935